One subsystem of blankName (saracardoso/Metabolic_Models), a genome-scale metabolic model of Homo sapiens: 4034 reactions and 586 genes (part 11 of 21).

1716. MAR07555
   chondroitin sulfate E (GalNAc4,6diS-GlcA) proteoglycan [Golgi apparatus] → chondroitin sulfate E (GalNAc4,6diS-GlcA) proteoglycan [extracellular] Closed in the default model.

1717. MAR07556
   chondroitin sulfate E (GalNAc4,6diS-GlcA) proteoglycan [extracellular] → chondroitin sulfate E (GalNAc4,6diS-GlcA) proteoglycan [lysosome]

1718. MAR07579
   PA6 [Golgi apparatus] → PA6 [extracellular]

1719. MAR07581
   PA6 [extracellular] → PA6 [lysosome] Closed in the default model.

1720. MAR07583
   n2m2nmasn [Golgi apparatus] ⇌ n2m2nmasn [extracellular]

1721. MAR07584
   n2m2nmasn [extracellular] → n2m2nmasn [lysosome]

1722. MAR07608
   2-acetyl-1-alkyl-sn-glycero-3-phosphocholine [cytosol] ⇌ 2-acetyl-1-alkyl-sn-glycero-3-phosphocholine [extracellular]

1723. MAR07609
   1-organyl-2-lyso-sn-glycero-3-phosphocholine [cytosol] → 1-organyl-2-lyso-sn-glycero-3-phosphocholine [extracellular] Closed in the default model.

1724. MAR07634
   3 5-hydroxy-L-tryptophan [cytosol] + 2 ATP [cytosol] + 2 H2O [cytosol] → 3 5-hydroxy-L-tryptophan [extracellular] + 2 ADP [cytosol] + 2 H+ [cytosol] + 2 Pi [cytosol]
   Genes: SLC18A1 or SLC18A2

1725. MAR07635
   3 adrenaline [cytosol] + 2 ATP [cytosol] + 2 H2O [cytosol] → 2 ADP [cytosol] + 3 adrenaline [extracellular] + 2 H+ [cytosol] + 2 Pi [cytosol]
   Genes: SLC18A1 or SLC18A2

1726. MAR07679
   1-methylnicotinamide [cytosol] + ATP [cytosol] + H2O [cytosol] → 1-methylnicotinamide [extracellular] + ADP [cytosol] + H+ [cytosol] + Pi [cytosol] Closed in the default model.

1727. MAR09618
   1-methylnicotinamide [cytosol] ⇌ 1-methylnicotinamide [extracellular]
   Genes: SLC22A2 or SLC22A1

1728. MAR07680
   cys-gly [extracellular] + 2 H+ [extracellular] → cys-gly [cytosol] + 2 H+ [cytosol]
   Genes: SLC15A1 or SLC15A2 Closed in the default model.

1729. MAR07690
   PNP [cytosol] → PNP [extracellular] Closed in the default model.

1730. MAR07691
   ATP [cytosol] + cAMP [cytosol] + H2O [cytosol] → ADP [cytosol] + cAMP [extracellular] + H+ [cytosol] + Pi [cytosol]
   Genes: ABCC5 or ABCC11 or ABCC4

1731. MAR07692
   ATP [cytosol] + cGMP [cytosol] + H2O [cytosol] → ADP [cytosol] + cGMP [extracellular] + H+ [cytosol] + Pi [cytosol]
   Genes: ABCC5 or ABCC11 or ABCC4

1732. MAR07735
   heme [cytosol] ⇌ heme [extracellular]
   Genes: SLC46A1
   Evidence: PMID 17129779

1733. MAR07774
   NAD+ [cytosol] → NAD+ [extracellular]

1734. MAR07781
   ADP [cytosol] → ADP [extracellular] Closed in the default model.

1735. MAR07787
   CTP [cytosol] → CTP [extracellular]

1736. MAR07798
   CO [cytosol] ⇌ CO [extracellular]

1737. MAR07896
   ethanolamine [cytosol] ⇌ ethanolamine [extracellular]

1738. MAR07898
   ITP [cytosol] ⇌ ITP [extracellular]

1739. MAR07900
   dITP [cytosol] ⇌ dITP [extracellular]

1740. MAR07903
   malonate [cytosol] → malonate [extracellular] Closed in the default model.

1741. MAR07904
   Na+ [extracellular] + selenate [extracellular] → Na+ [cytosol] + selenate [cytosol]
   Genes: SLC13A1

1742. MAR07905
   ADP-ribose [cytosol] ⇌ ADP-ribose [extracellular]
   Genes: CD38

1743. MAR07906
   dihydroneopterin [cytosol] → dihydroneopterin [extracellular] Closed in the default model.

1744. MAR07961
   6beta-hydroxytestosterone [cytosol] → 6beta-hydroxytestosterone [extracellular] Closed in the default model.

1745. MAR07964
   ATP [cytosol] + estrone-glucuronide [cytosol] + H2O [cytosol] → ADP [cytosol] + estrone-glucuronide [extracellular] + H+ [cytosol] + Pi [cytosol]
   Genes: ABCC3

1746. MAR07967
   androsterone-glucuronide [cytosol] + ATP [cytosol] + H2O [cytosol] → ADP [cytosol] + androsterone-glucuronide [extracellular] + H+ [cytosol] + Pi [cytosol]
   Genes: ABCC1

1747. MAR07975
   5alpha-dihydrotestosterone-sulfate [cytosol] → 5alpha-dihydrotestosterone-sulfate [extracellular] Closed in the default model.

1748. MAR07979
   testosterone sulfate [cytosol] → testosterone sulfate [extracellular] Closed in the default model.

1749. MAR07982
   ATP [cytosol] + etiocholan-3alpha-ol-17-one 3-glucuronide [cytosol] + H2O [cytosol] → ADP [cytosol] + etiocholan-3alpha-ol-17-one 3-glucuronide [extracellular] + H+ [cytosol] + Pi [cytosol]
   Genes: ABCC1

1750. MAR07986
   16-glucuronide-estriol [cytosol] + ATP [cytosol] + H2O [cytosol] → 16-glucuronide-estriol [extracellular] + ADP [cytosol] + H+ [cytosol] + Pi [cytosol]
   Genes: ABCC1

1751. MAR07990
   5alpha-dihydrotestosterone-glucuronide [cytosol] + ATP [cytosol] + H2O [cytosol] → 5alpha-dihydrotestosterone-glucuronide [extracellular] + ADP [cytosol] + H+ [cytosol] + Pi [cytosol]
   Genes: ABCC1

1752. MAR07994
   vitamin D2 [cytosol] ⇌ vitamin D2 [extracellular]

1753. MAR07997
   25-hydroxyvitamin D2 [cytosol] ⇌ 25-hydroxyvitamin D2 [extracellular]

1754. MAR08010
   calcidiol [cytosol] ⇌ calcidiol [extracellular]

1755. MAR08023
   [protein]-L-lysine [cytosol] → [protein]-L-lysine [extracellular] Closed in the default model.

1756. Peptide (Lysine) Nuclear Transport via Diffusion, EC 3.1.4.17
   [protein]-L-lysine [extracellular] → [protein]-L-lysine [nucleus] Closed in the default model.

1757. MAR08024
   [protein]-L-lysine [cytosol] ⇌ [protein]-L-lysine [nucleus]

1758. MAR08031
   debrisoquin [cytosol] ⇌ debrisoquin [extracellular]
   Genes: SLC22A2

1759. MAR08033
   4-hydroxy-debrisoquine [cytosol] ⇌ 4-hydroxy-debrisoquine [extracellular]

1760. MAR08035
   4-nitrocatechol [cytosol] → 4-nitrocatechol [extracellular] Closed in the default model.

1761. MAR08039
   coumarin [cytosol] → coumarin [extracellular] Closed in the default model.

1762. MAR08041
   umbelliferone [cytosol] → umbelliferone [extracellular] Closed in the default model.

1763. MAR08042
   antipyrine [cytosol] ⇌ antipyrine [extracellular]

1764. MAR08044
   edaravone [cytosol] ⇌ edaravone [extracellular]

1765. MAR08045
   omeprazole [cytosol] ⇌ omeprazole [extracellular]

1766. MAR08047
   5-hydroxy-omeprazole [cytosol] ⇌ 5-hydroxy-omeprazole [extracellular]

1767. MAR08048
   paclitaxel [cytosol] → paclitaxel [extracellular] Closed in the default model.

1768. MAR08050
   6-hydroxypaclitaxel [cytosol] → 6-hydroxypaclitaxel [extracellular] Closed in the default model.

1769. MAR08051
   tolbutamide [cytosol] → tolbutamide [extracellular] Closed in the default model.

1770. MAR08053
   4-hydroxy-tolbutamide [cytosol] → 4-hydroxy-tolbutamide [extracellular] Closed in the default model.

1771. MAR08054
   nifedipine [cytosol] → nifedipine [extracellular] Closed in the default model.

1772. MAR08056
   hydroxy-nifedipine [cytosol] → hydroxy-nifedipine [extracellular] Closed in the default model.

1773. MAR08057
   ebastine [cytosol] → ebastine [extracellular] Closed in the default model.

1774. MAR08061
   hydroxylated-ebastine [cytosol] → hydroxylated-ebastine [extracellular] Closed in the default model.

1775. MAR08073
   deoxyribose [cytosol] → deoxyribose [extracellular] Closed in the default model.

1776. MAR08079
   2-methylcitrate [cytosol] ⇌ 2-methylcitrate [extracellular]

1777. MAR08080
   3,4-dihydroxyphenylethyleneglycol [cytosol] ⇌ 3,4-dihydroxyphenylethyleneglycol [extracellular]

1778. MAR08095
   norepinephrine sulfate [cytosol] → norepinephrine sulfate [extracellular]

1779. MAR08101
   4-nitrophenyl-sulfate [cytosol] → 4-nitrophenyl-sulfate [extracellular] Closed in the default model.

1780. MAR08103
   4-pyridoxate [cytosol] + ATP [cytosol] + H2O [cytosol] → 4-pyridoxate [extracellular] + ADP [cytosol] + H+ [cytosol] + Pi [cytosol]

1781. MAR08104
   5-alpha-dihydrotestosterone [cytosol] ⇌ 5-alpha-dihydrotestosterone [extracellular]

1782. MAR08154
   gal-glcnac-gal-globoside [cytosol] → gal-glcnac-gal-globoside [extracellular] Closed in the default model.

1783. MAR08158
   sialyl(1,3)-sialyl(2,6)-galactosylgloboside [cytosol] → sialyl(1,3)-sialyl(2,6)-galactosylgloboside [extracellular] Closed in the default model.

1784. MAR08161
   sialyl(2,3)-sialyl(2,6)-galactosylgloboside [cytosol] → sialyl(2,3)-sialyl(2,6)-galactosylgloboside [extracellular] Closed in the default model.

1785. MAR08164
   disialylgalactosylgloboside [cytosol] → disialylgalactosylgloboside [extracellular] Closed in the default model.

1786. MAR08214
   digalactosylceramidesulfate [cytosol] → digalactosylceramidesulfate [extracellular] Closed in the default model.

1787. MAR08223
   fucosyl-galactosylgloboside [cytosol] → fucosyl-galactosylgloboside [extracellular] Closed in the default model.

1788. MAR08225
   acetyl-CoA [cytosol] → acetyl-CoA [Golgi apparatus]
   Genes: SLC33A1 Closed in the default model.

1789. MAR08229
   9-O-acetylated-GD3 [cytosol] ⇌ 9-O-acetylated-GD3 [extracellular]

1790. MAR08231
   9-O-acetylated-GT3 [cytosol] → 9-O-acetylated-GT3 [extracellular] Closed in the default model.

1791. MAR08240
   sphinganine-1-phosphate [cytosol] ⇌ sphinganine-1-phosphate [extracellular]

1792. MAR08247
   sphingosylphosphorylcholine [cytosol] → sphingosylphosphorylcholine [extracellular] Closed in the default model.

1793. MAR08253
   galgalgalthcrm heparan sulfate [cytosol] → galgalgalthcrm heparan sulfate [extracellular] Closed in the default model.

1794. MAR08266
   fucacgalfucgalacglcgalgluside heparan sulfate [cytosol] → fucacgalfucgalacglcgalgluside heparan sulfate [extracellular] Closed in the default model.

1795. MAR08270
   fucgalfucgalacglcgalgluside heparan sulfate [cytosol] → fucgalfucgalacglcgalgluside heparan sulfate [extracellular] Closed in the default model.

1796. MAR08273
   glycolipid [cytosol] → glycolipid [extracellular] Closed in the default model.

1797. MAR08283
   galfuc12gal14acglcgalgluside heparan sulfate [cytosol] → galfuc12gal14acglcgalgluside heparan sulfate [extracellular] Closed in the default model.

1798. MAR08290
   type III A glycolipid [cytosol] → type III A glycolipid [extracellular] Closed in the default model.

1799. MAR08297
   type IIIAb [cytosol] → type IIIAb [extracellular] Closed in the default model.

1800. MAR08300
   galfucgalacglcgal14acglcgalgluside heparan sulfate [cytosol] → galfucgalacglcgal14acglcgalgluside heparan sulfate [extracellular] Closed in the default model.

1801. MAR08304
   galgalfucfucgalacglcgalacglcgal14acglcgalgluside heparan sulfate [cytosol] → galgalfucfucgalacglcgalacglcgal14acglcgalgluside heparan sulfate [extracellular] Closed in the default model.

1802. MAR08311
   fucfucfucgalacglc13galacglcgal14acglcgalgluside heparan sulfate [cytosol] ⇌ fucfucfucgalacglc13galacglcgal14acglcgalgluside heparan sulfate [extracellular]

1803. MAR08313
   fucfuc132galacglcgal14acglcgalgluside heparan sulfate [cytosol] → fucfuc132galacglcgal14acglcgalgluside heparan sulfate [extracellular] Closed in the default model.

1804. MAR08315
   fucfucfucgalacglcgal14acglcgalgluside heparan sulfate [cytosol] → fucfucfucgalacglcgal14acglcgalgluside heparan sulfate [extracellular] Closed in the default model.

1805. MAR08321
   IV3Neu5Ac,III4Fuc-Lc4Cer [cytosol] → IV3Neu5Ac,III4Fuc-Lc4Cer [extracellular] Closed in the default model.

1806. MAR08324
   lacto-N-fucopentaosyl-III-ceramide [cytosol] → lacto-N-fucopentaosyl-III-ceramide [extracellular] Closed in the default model.

1807. MAR08329
   3,8-LD1 [cytosol] → 3,8-LD1 [extracellular] Closed in the default model.

1808. MAR08336
   III3Fuc-nLc6Cer [cytosol] → III3Fuc-nLc6Cer [extracellular] Closed in the default model.

1809. MAR08339
   VI3NeuAc-nLc6Cer [cytosol] → VI3NeuAc-nLc6Cer [extracellular] Closed in the default model.

1810. MAR08340
   L-arabinose [cytosol] ⇌ L-arabinose [extracellular]

1811. MAR08343
   L-arabitol [cytosol] → L-arabitol [extracellular]

1812. MAR08374
   chitin-component [cytosol] → chitin-component [extracellular] Closed in the default model.

1813. MAR08408
   H2O2 [cytosol] ⇌ H2O2 [extracellular]

1814. MAR08420
   2,6-dimethylheptanoyl-carnitine [cytosol] ⇌ 2,6-dimethylheptanoyl-carnitine [extracellular]

1815. MAR08520
   1-alkyl-2-lysoglycerol-3-phosphocholine [cytosol] → 1-alkyl-2-lysoglycerol-3-phosphocholine [extracellular] Closed in the default model.

1816. MAR08536
   tyramine-O-sulfate [cytosol] → tyramine-O-sulfate [extracellular] Closed in the default model.

1817. MAR08567
   maltodecaose [cytosol] → maltodecaose [extracellular] Closed in the default model.

1818. MAR08586
   maltose [cytosol] ⇌ maltose [extracellular]
   Genes: SLC2A3

1819. MAR08593
   androsterone [cytosol] ⇌ androsterone [extracellular]

1820. MAR08595
   limonene [cytosol] ⇌ limonene [extracellular]

1821. MAR08597
   (-)-trans-carveol [cytosol] ⇌ (-)-trans-carveol [extracellular]

1822. MAR08599
   perillyl alcohol [cytosol] → perillyl alcohol [extracellular] Closed in the default model.

1823. MAR08600
   (+)-alpha-pinene [cytosol] → (+)-alpha-pinene [extracellular] Closed in the default model.

1824. MAR08602
   alpha-pinene-oxide [cytosol] → alpha-pinene-oxide [extracellular] Closed in the default model.

1825. MAR08612
   aquacob(III)alamin [extracellular] → aquacob(III)alamin [cytosol]

1826. MAR08636
   cytosine [cytosol] ⇌ cytosine [extracellular]
   Genes: SLC29A2

1827. MAR08678
   cortisol [cytosol] ⇌ cortisol [extracellular]

1828. MAR08679
   corticosterone [cytosol] ⇌ corticosterone [extracellular]

1829. MAR08686
   3-mercaptolactate-cysteine-disulfide [cytosol] → 3-mercaptolactate-cysteine-disulfide [extracellular] Closed in the default model.

1830. MAR08696
   beta-carotene [cytosol] ⇌ beta-carotene [extracellular]

1831. MAR08723
   dopamine-3-O-sulfate [cytosol] → dopamine-3-O-sulfate [extracellular]

1832. MAR08732
   3 Na+ [extracellular] + selenate [extracellular] → 3 Na+ [cytosol] + selenate [cytosol]
   Genes: SLC13A1 Closed in the default model.

1833. MAR08760
   D-tagatose [extracellular] → D-tagatose [cytosol] Closed in the default model.

1834. MAR08797
   phenylacetylglutamine [cytosol] ⇌ phenylacetylglutamine [extracellular]

1835. MAR08846
   dehydroascorbic acid [cytosol] → dehydroascorbic acid [extracellular]
   Genes: SLC2A3 or SLC2A1 or SLC2A4 Closed in the default model.

1836. MAR08849
   3,5,3-triiodothyronine-4-sulfate [cytosol] → 3,5,3-triiodothyronine-4-sulfate [extracellular] Closed in the default model.

1837. MAR08850
   ATP [cytosol] + H2O [cytosol] + testosterone glucuronide [cytosol] → ADP [cytosol] + H+ [cytosol] + Pi [cytosol] + testosterone glucuronide [extracellular]
   Genes: ABCC1

1838. MAR08852
   testosterone [cytosol] ⇌ testosterone [extracellular]

1839. MAR08853
   3 Na+ [extracellular] + thiosulfate [extracellular] → 3 Na+ [cytosol] + thiosulfate [cytosol]
   Genes: SLC13A1 Closed in the default model.

1840. MAR08854
   thromboxane A2 [cytosol] ⇌ thromboxane A2 [extracellular]

1841. MAR08861
   H2O [cytosol] + urea [cytosol] → H2O [extracellular] + urea [extracellular]
   Genes: SLC14A2 or SLC14A1 Closed in the default model.

1842. MAR08863
   12-hydroxydodecanoic acid [cytosol] ⇌ 12-hydroxydodecanoic acid [extracellular]

1843. MAR08864
   14-hydroxytetradecanoic acid [cytosol] → 14-hydroxytetradecanoic acid [extracellular] Closed in the default model.

1844. MAR08865
   16-hydroxyhexadecanoic acid [cytosol] → 16-hydroxyhexadecanoic acid [extracellular] Closed in the default model.

1845. MAR08866
   19-hydroxytestosterone [cytosol] → 19-hydroxytestosterone [extracellular] Closed in the default model.

1846. MAR08869
   aflatoxin B1-exo-8,9-epoxide [cytosol] → aflatoxin B1-exo-8,9-epoxide [extracellular] Closed in the default model.

1847. MAR08870
   estradiol-17beta [cytosol] ⇌ estradiol-17beta [extracellular]

1848. MAR08873
   IV3NeuAc,III3Fuc-nLc4Cer [cytosol] → IV3NeuAc,III3Fuc-nLc4Cer [extracellular] Closed in the default model.

1849. MAR08878
   globoside [cytosol] ⇌ globoside [extracellular]

1850. MAR08881
   GD1beta [cytosol] → GD1beta [extracellular] Closed in the default model.

1851. MAR08883
   GD1c [cytosol] ⇌ GD1c [extracellular]

1852. MAR08889
   betaine [extracellular] + 2 Na+ [extracellular] → betaine [cytosol] + 2 Na+ [cytosol]
   Genes: SLC6A12 Closed in the default model.

1853. MAR08892, EC 3.6.3.10
   ATP [cytosol] + H2O [cytosol] + K+ [extracellular] → ADP [cytosol] + H+ [cytosol] + K+ [cytosol] + Pi [cytosol]
   Genes: (ATP4A and ATP4B) or (ATP12A and ATP4B) Closed in the default model.

1854. MAR08893
   glycerate [cytosol] → glycerate [extracellular]

1855. MAR08896
   GP1calpha [cytosol] → GP1calpha [extracellular] Closed in the default model.

1856. MAR08898
   GP1c [cytosol] → GP1c [extracellular] Closed in the default model.

1857. MAR08899
   GQ1balpha [cytosol] ⇌ GQ1balpha [extracellular]

1858. MAR08901
   GQ1b [cytosol] ⇌ GQ1b [extracellular]

1859. MAR08903
   GT1a [cytosol] → GT1a [extracellular] Closed in the default model.

1860. MAR08905
   4-hydroxy-17beta-estradiol [cytosol] → 4-hydroxy-17beta-estradiol [extracellular] Closed in the default model.

1861. MAR08907
   4-hydroxyphenylacetate [cytosol] ⇌ 4-hydroxyphenylacetate [extracellular]

1862. MAR08913
   lactose [Golgi apparatus] → lactose [cytosol] Closed in the default model.

1863. MAR08763
   lactose [cytosol] → lactose [lysosome] Closed in the default model.

1864. MAR08925
   Na+ [extracellular] + NH3 [cytosol] → Na+ [cytosol] + NH3 [extracellular]
   Genes: SLC9A3 or SLC9A1 or SLC9A2 Closed in the default model.

1865. MAR08927
   (1R,2S)-naphthalene 1,2-oxide [cytosol] → (1R,2S)-naphthalene 1,2-oxide [extracellular] Closed in the default model.

1866. MAR08931
   progesterone [cytosol] ⇌ progesterone [extracellular]

1867. MAR09173
   XTP [cytosol] ⇌ XTP [extracellular]

1868. MAR09175
   itaconate [cytosol] → itaconate [extracellular] Closed in the default model.

1869. MAR09176
   estriol [cytosol] ⇌ estriol [extracellular]

1870. MAR09182
   D-arginine [cytosol] ⇌ D-arginine [extracellular]

1871. MAR09183
   ADP-glucose [cytosol] ⇌ ADP-glucose [extracellular]

1872. MAR09184
   ADP-mannose [cytosol] ⇌ ADP-mannose [extracellular]

1873. MAR09185
   D-ribulose [cytosol] → D-ribulose [extracellular] Closed in the default model.

1874. MAR09187
   glucose-1,6-bisphosphate [cytosol] ⇌ glucose-1,6-bisphosphate [extracellular]

1875. MAR09188
   hyodeoxycholate [cytosol] → hyodeoxycholate [extracellular] Closed in the default model.

1876. MAR09189
   glycodeoxycholate [cytosol] → glycodeoxycholate [extracellular] Closed in the default model.

1877. MAR09192
   adrenaline [cytosol] → adrenaline [extracellular]
   Genes: SLC22A2 or SLC29A4 or SLC22A1 Closed in the default model.

1878. MAR09193
   agmatine [cytosol] ⇌ agmatine [extracellular]
   Genes: SLC22A2

1879. MAR09608
   lipoic acid [extracellular] + 2 Na+ [extracellular] → lipoic acid [cytosol] + 2 Na+ [cytosol]
   Genes: SLC5A6

1880. MAR09610
   Na+ [extracellular] + succinate [extracellular] → Na+ [cytosol] + succinate [cytosol]
   Genes: SLC13A2

1881. MAR09636
   L-iduronic acid [cytosol] → L-iduronic acid [extracellular]

1882. MAR09638
   4-aminobutanal [cytosol] → 4-aminobutanal [extracellular] Closed in the default model.

1883. MAR09639
   alloxan [cytosol] → alloxan [extracellular] Closed in the default model.

1884. MAR09641
   sphingosine [cytosol] ⇌ sphingosine [extracellular]

1885. MAR09642
   ADP-ribose-2-phosphate [cytosol] → ADP-ribose-2-phosphate [extracellular] Closed in the default model.

1886. MAR09643
   G00040 [cytosol] → G00040 [extracellular] Closed in the default model.

1887. MAR09644
   G00079 [cytosol] ⇌ G00079 [extracellular]

1888. MAR09645
   G00082 [cytosol] → G00082 [extracellular] Closed in the default model.

1889. MAR09647
   V3(NeuAc)2-Gb5Cer [cytosol] → V3(NeuAc)2-Gb5Cer [extracellular] Closed in the default model.

1890. MAR09651
   G00086 [cytosol] → G00086 [extracellular] Closed in the default model.

1891. MAR09652
   homovanillate [cytosol] → homovanillate [extracellular] Closed in the default model.

1892. MAR09656
   4-hydroxyretinoic acid [cytosol] → 4-hydroxyretinoic acid [extracellular] Closed in the default model.

1893. MAR09657
   3-deoxy-D-glycero-D-galacto-2-nonulosonic acid [cytosol] ⇌ 3-deoxy-D-glycero-D-galacto-2-nonulosonic acid [extracellular]

1894. MAR09659
   eumelanin [cytosol] → eumelanin [extracellular] Closed in the default model.

1895. MAR09720
   dolichol [cytosol] → dolichol [extracellular] Closed in the default model.

1896. MAR09728
   glycogen [cytosol] ⇌ glycogen [extracellular]

1897. MAR04312
   D-glucitol [cytosol] ⇌ D-glucitol [extracellular]
   Genes: ARCN1 or COPE or COPA or COPB1 or COPG2 or COPG1 or COPB2

1898. MAR08430
   creatine-phosphate [mitochondria] → creatine-phosphate [cytosol] Closed in the default model.

1899. Transport of Creatine Phosphate, Extracellular (Assumed Diffusion)
   creatine-phosphate [cytosol] ⇌ creatine-phosphate [extracellular]

1900. MAR08070
   (S)-3-sulfolactate [mitochondria] → (S)-3-sulfolactate [cytosol]

1901. MAR08071
   (S)-3-sulfolactate [cytosol] → (S)-3-sulfolactate [extracellular] Closed in the default model.

1902. MAR09015
   SAM [cytosol] → SAM [mitochondria]
   Genes: SLC25A26
   Evidence: PMID 14674884

1903. MAR09019
   CDP [cytosol] → CDP [mitochondria]

1904. MAR00166
   pentanoyl-CoA [cytosol] ⇌ pentanoyl-CoA [mitochondria]

1905. MAR00172
   heptanoyl-CoA [cytosol] → heptanoyl-CoA [mitochondria] Closed in the default model.

1906. MAR00175
   octanoyl-CoA [cytosol] ⇌ octanoyl-CoA [mitochondria]

1907. MAR00178
   nonanoyl-CoA [cytosol] → nonanoyl-CoA [mitochondria] Closed in the default model.

1908. MAR00182
   decanoyl-CoA [cytosol] ⇌ decanoyl-CoA [mitochondria]

1909. MAR00185
   undecanoyl-CoA [cytosol] → undecanoyl-CoA [mitochondria] Closed in the default model.

1910. MAR00578
   acyl-CoA pool [cytosol] → acyl-CoA pool [mitochondria]
   Evidence: PMID 1550861

1911. MAR00587
   CL pool [cytosol] → CL pool [mitochondria] Closed in the default model.

1912. MAR00962
   5(S)-HPETE [cytosol] ⇌ 5(S)-HPETE [mitochondria]

1913. MAR01145
   5-oxo-6-trans-LTB4 [cytosol] ⇌ 5-oxo-6-trans-LTB4 [mitochondria]

1914. MAR01173
   3-oxo-10(R)-hydroxy-octadeca-(6E,8E,12Z)-trienoate [cytosol] ⇌ 3-oxo-10(R)-hydroxy-octadeca-(6E,8E,12Z)-trienoate [mitochondria]

1915. MAR01187
   5-oxo-(6E)-12-epi-LTB4 [cytosol] ⇌ 5-oxo-(6E)-12-epi-LTB4 [mitochondria]

1916. MAR01215
   3-oxo-10(S)-hydroxy-octadeca-(6E,8E,12Z)-trienoate [cytosol] ⇌ 3-oxo-10(S)-hydroxy-octadeca-(6E,8E,12Z)-trienoate [mitochondria]

1917. MAR01243
   20-COOH-10,11-dihydro-LTB4 [cytosol] ⇌ 20-COOH-10,11-dihydro-LTB4 [mitochondria]

1918. MAR01267
   10,11-dihydro-LTB4-CoA [cytosol] → 10,11-dihydro-LTB4-CoA [mitochondria]

1919. MAR01284
   10,11-dihydro-12-epi-LTB4 [cytosol] → 10,11-dihydro-12-epi-LTB4 [mitochondria] Closed in the default model.

1920. MAR01572
   HMG-CoA [cytosol] ⇌ HMG-CoA [mitochondria]

1921. MAR01602
   5beta-cholestan-3alpha,7alpha,12alpha-triol [cytosol] → 5beta-cholestan-3alpha,7alpha,12alpha-triol [mitochondria]
   Evidence: PMID 12543708 Closed in the default model.

1922. MAR01925
   cholesterol-STAR [cytosol] → cholesterol-STAR [mitochondria] Closed in the default model.

1923. MAR01930
   isocaproic-aldehyde [mitochondria] → isocaproic-aldehyde [cytosol]

1924. MAR08100
   isocaproic-aldehyde [cytosol] ⇌ isocaproic-aldehyde [extracellular]

1925. MAR01936
   pregnenolone [cytosol] ⇌ pregnenolone [mitochondria]

1926. MAR01994
   11-deoxycortisol [cytosol] → 11-deoxycortisol [mitochondria]
   Evidence: PMID 15583024 Closed in the default model.

1927. MAR01997
   cortisol [cytosol] ⇌ cortisol [mitochondria]

1928. MAR02008
   11-deoxycorticosterone [cytosol] → 11-deoxycorticosterone [mitochondria]
   Evidence: PMID 15583024

1929. MAR02012
   aldosterone [mitochondria] → aldosterone [cytosol]

1930. MAR02013
   aldosterone [cytosol] ⇌ aldosterone [extracellular]

1931. MAR02065
   estrone-2,3-quinone [cytosol] → estrone-2,3-quinone [mitochondria] Closed in the default model.

1932. MAR02080
   estrone-3,4-quinone [cytosol] → estrone-3,4-quinone [mitochondria] Closed in the default model.

1933. MAR02094
   17beta-estradiol-3,4-quinone [cytosol] + H+ [inner mitochondria] → 17beta-estradiol-3,4-quinone [mitochondria] + H+ [mitochondria] Closed in the default model.

1934. MAR02105
   17beta-estradiol-2,3-quinone [cytosol] → 17beta-estradiol-2,3-quinone [mitochondria] Closed in the default model.

1935. MAR03762
   2-methyl-3-oxopropanoate [cytosol] → 2-methyl-3-oxopropanoate [mitochondria] Closed in the default model.

1936. MAR03789
   methylmalonate [cytosol] ⇌ methylmalonate [mitochondria]

1937. MAR03818
   L-glutamate 5-semialdehyde [cytosol] → L-glutamate 5-semialdehyde [mitochondria] Closed in the default model.

1938. MAR03946
   H2O2 [cytosol] → H2O2 [mitochondria] Closed in the default model.

1939. MAR03954
   aminoacetone [mitochondria] → aminoacetone [cytosol]

1940. Assumed Passive Diffusion into Extracellular Space
   aminoacetone [extracellular] ⇌ aminoacetone [cytosol]

1941. MAR04205
   thiamin-PP [cytosol] + H+ [inner mitochondria] → H+ [mitochondria] + thiamin-PP [mitochondria] Closed in the default model.

1942. MAR04266
   nicotinamide D-ribonucleotide [cytosol] → nicotinamide D-ribonucleotide [mitochondria] Closed in the default model.

1943. MAR04684
   phenylacetaldehyde [cytosol] + H+ [inner mitochondria] → H+ [mitochondria] + phenylacetaldehyde [mitochondria] Closed in the default model.

1944. MAR04720
   pantetheine [cytosol] → pantetheine [mitochondria] Closed in the default model.

1945. MAR04729
   N-pantothenoylcysteine [cytosol] → N-pantothenoylcysteine [mitochondria] Closed in the default model.

1946. MAR04738
   2-aminoadipate 6-semialdehyde [cytosol] + L-2-aminoadipate [mitochondria] → 2-aminoadipate 6-semialdehyde [mitochondria] + L-2-aminoadipate [cytosol] Closed in the default model.

1947. MAR04754
   protoporphyrinogen IX [cytosol] → protoporphyrinogen IX [mitochondria]
   Genes: ABCB6 Closed in the default model.

1948. MAR04756
   protoporphyrin [cytosol] ⇌ protoporphyrin [mitochondria]
   Genes: ABCB6

1949. MAR04760
   heme [cytosol] ⇌ heme [mitochondria]
   Genes: ABCB6
   Evidence: PMID 17785948

1950. MAR04843
   GDP [cytosol] + GTP [mitochondria] ⇌ GDP [mitochondria] + GTP [cytosol]
   Genes: ALDH3A1 or ALDH3B2 or ALDH1A3
   Evidence: PMID 11078702

1951. MAR04850
   dUMP [mitochondria] → dUMP [cytosol]
   Evidence: PMID 12657464, 14519855, 16194150

1952. MAR07859
   dUMP [cytosol] ⇌ dUMP [nucleus]

1953. MAR04870
   malonate [cytosol] + Pi [mitochondria] → malonate [mitochondria] + Pi [cytosol]
   Genes: SLC25A10
   Evidence: PMID 14598172, 10585886, 4424886, 4441366, 5099217, 8329439 Closed in the default model.

1954. MAR04871
   malonate [cytosol] + sulfate [mitochondria] → malonate [mitochondria] + sulfate [cytosol]
   Genes: SLC25A10
   Evidence: PMID 14598172, 10585886, 4424886, 4441366, 5099217, 8329439 Closed in the default model.

1955. MAR04872
   malonate [cytosol] + sulfite [mitochondria] → malonate [mitochondria] + sulfite [cytosol]
   Genes: SLC25A10
   Evidence: PMID 14598172, 10585886, 4424886, 4441366, 5099217, 8329439 Closed in the default model.

1956. MAR04874
   NH3 [cytosol] → NH3 [mitochondria]
   Evidence: PMID 3888072 Closed in the default model.

1957. MAR04888
   H2O [cytosol] → H2O [mitochondria]
   Genes: AQP8
   Evidence: PMID 3888072, 4684694 Closed in the default model.

1958. MAR04898
   O2 [cytosol] ⇌ O2 [mitochondria]

1959. MAR04905
   ATP [cytosol] + Pi [mitochondria] → ATP [mitochondria] + Pi [cytosol]
   Evidence: PMID 8132483 Closed in the default model.

1960. MAR04914
   CoA [cytosol] ⇌ CoA [mitochondria]
   Genes: SLC25A16 or SLC25A42
   Evidence: PMID 14598172, 19429682

1961. MAR04922
   CO2 [cytosol] → CO2 [mitochondria]
   Evidence: PMID 3888072, 911815 Closed in the default model.

1962. MAR04951
   urea [cytosol] ⇌ urea [mitochondria]
   Genes: AQP9
   Evidence: PMID 10505683, 10747366, 11546670, 12571750, 12856182, 8514890, 9124577

1963. MAR04979
   thymine [cytosol] → thymine [mitochondria]
   Evidence: PMID 12838422, 168203, 3728675, 8438778, 12006583, 14747464, 16595656, 17187757, 17279066, 6778226, 7479738, 7419607, 1260500 Closed in the default model.

1964. MAR04998
   dGMP [mitochondria] → dGMP [cytosol] Closed in the default model.

1965. MAR05014
   dihydrothymine [mitochondria] → dihydrothymine [cytosol]
   Evidence: PMID 1260500 Closed in the default model.

1966. Transport of 5, 6-Dihydrothymine, Sodium Symport, EC 3.1.1.4
   dihydrothymine [cytosol] + Na+ [cytosol] → Na+ [extracellular] + dihydrothymine [extracellular] Closed in the default model.

1967. Transport of 5, 6-Dihydrothymine, Diffusion, EC 3.1.1.4
   dihydrothymine [cytosol] → dihydrothymine [extracellular] Closed in the default model.

1968. MAR05022
   NH4+ [cytosol] → NH4+ [mitochondria]
   Genes: RHAG or RHBG or RHCG Closed in the default model.

1969. MAR05036
   guanosine [mitochondria] → guanosine [cytosol]
   Genes: SLC29A1
   Evidence: PMID 12838422, 12006583, 14747464, 16595656, 17187757, 17279066, 7479738

1970. MAR05037
   guanosine [cytosol] ⇌ guanosine [extracellular]
   Genes: SLC29A1 or SLC29A2
   Evidence: PMID 12838422, 12006583, 14747464, 16595656, 17187757, 17279066, 7479738

1971. MAR05129
   guanosine [extracellular] + Na+ [extracellular] → guanosine [cytosol] + Na+ [cytosol]
   Genes: SLC28A2 or SLC28A3
   Evidence: PMID 12856181, 10772724 Closed in the default model.

1972. MAR07729
   guanosine [cytosol] → guanosine [lysosome]
   Genes: SLC29A3 Closed in the default model.

1973. MAR06360
   guanosine [extracellular] + 2 Na+ [extracellular] → guanosine [cytosol] + 2 Na+ [cytosol]
   Genes: SLC28A3
   Evidence: PMID 12856181 Closed in the default model.

1974. Guanosine Transport in via Proton Symport Reversible
   guanosine [extracellular] + H+ [extracellular] → guanosine [cytosol] + H+ [cytosol]
   Genes: SLC28A3 Closed in the default model.

1975. MAR05043
   Pi [cytosol] + H+ [inner mitochondria] → H+ [mitochondria] + Pi [mitochondria]
   Genes: SLC25A3
   Evidence: PMID 14598172, 18406340, 2670944, 8132483

1976. MAR05222
   mitoApo-[ACP] [cytosol] → mitoApo-[ACP] [mitochondria] Closed in the default model.

1977. MAR05225
   STAR [mitochondria] → STAR [cytosol] Closed in the default model.

1978. MAR05224
   STAR [cytosol] → STAR [lysosome] Closed in the default model.

1979. MAR05304
   dTMP [cytosol] → dTMP [mitochondria]
   Evidence: PMID 17124168 Closed in the default model.

1980. MAR05361
   propanoyl-CoA [cytosol] → propanoyl-CoA [mitochondria] Closed in the default model.

1981. MAR06328
   ADP [cytosol] + ATP [mitochondria] ⇌ ADP [mitochondria] + ATP [cytosol]
   Genes: SLC25A5 or SLC25A4 or SLC25A6
   Evidence: PMID 1459, 18406340, 8132483, 14598172

1982. MAR06338
   ATP [mitochondria] + dATP [cytosol] → ATP [cytosol] + dATP [mitochondria]
   Genes: SLC25A19
   Evidence: PMID 14598172

1983. MAR06339
   ATP [mitochondria] + dGTP [cytosol] → ATP [cytosol] + dGTP [mitochondria]
   Genes: SLC25A19
   Evidence: PMID 14598172

1984. MAR06340
   ATP [mitochondria] + dUTP [cytosol] → ATP [cytosol] + dUTP [mitochondria]
   Genes: SLC25A19
   Evidence: PMID 14598172

1985. MAR06341
   ADP [mitochondria] + dATP [cytosol] → ADP [cytosol] + dATP [mitochondria]
   Genes: SLC25A19
   Evidence: PMID 14598172

1986. MAR06342
   ADP [mitochondria] + dGTP [cytosol] → ADP [cytosol] + dGTP [mitochondria]
   Genes: SLC25A19
   Evidence: PMID 14598172

1987. MAR06343
   ADP [mitochondria] + dUTP [cytosol] → ADP [cytosol] + dUTP [mitochondria]
   Genes: SLC25A19
   Evidence: PMID 14598172

1988. MAR06438
   3-carboxy-alpha-chromanol [cytosol] ⇌ 3-carboxy-alpha-chromanol [mitochondria]

1989. MAR06454
   gamma-carboxyethyl-hydroxychroman [mitochondria] → gamma-carboxyethyl-hydroxychroman [cytosol]

1990. MAR06469
   13-carboxy-gamma-tocopherol [cytosol] → 13-carboxy-gamma-tocopherol [mitochondria]

1991. MAR06513
   FAD [mitochondria] + FADH2 [cytosol] → FAD [cytosol] + FADH2 [mitochondria] Closed in the default model.

1992. MAR06517
   hydrogen-cyanide [cytosol] ⇌ hydrogen-cyanide [mitochondria]

1993. MAR06890
   4-hydroxybenzoate [cytosol] ⇌ 4-hydroxybenzoate [mitochondria]

1994. MAR06902
   all-trans-decaprenyl-diphosphate [cytosol] ⇌ all-trans-decaprenyl-diphosphate [mitochondria]

1995. MAR07638
   H+ [cytosol] → H+ [mitochondria]
   Genes: SLC25A14 or UCP1 or SLC25A27 or UCP3 or UCP2 Closed in the default model.

1996. MAR07708
   glyoxalate [cytosol] ⇌ glyoxalate [mitochondria]

1997. MAR07757
   succinyl-CoA [cytosol] + H+ [inner mitochondria] → H+ [mitochondria] + succinyl-CoA [mitochondria]
   Genes: DBI

1998. MAR07769
   SAH [cytosol] + SAM [mitochondria] ⇌ SAH [mitochondria] + SAM [cytosol]
   Genes: SLC25A26
   Evidence: PMID 14674884

1999. MAR07833
   ATP [mitochondria] + dTTP [cytosol] → ATP [cytosol] + dTTP [mitochondria]
   Genes: SLC25A19

2000. MAR07834
   ADP [mitochondria] + dTTP [cytosol] → ADP [cytosol] + dTTP [mitochondria]
   Genes: SLC25A19

2001. MAR07845
   ADP [mitochondria] + dCTP [cytosol] → ADP [cytosol] + dCTP [mitochondria]
   Genes: SLC25A19

2002. MAR07846
   ATP [mitochondria] + dCTP [cytosol] → ATP [cytosol] + dCTP [mitochondria]
   Genes: SLC25A19

2003. MAR07914
   10-formyl-THF-glu(5) [mitochondria] → 10-formyl-THF-glu(5) [cytosol] Closed in the default model.

2004. MAR07915
   10-formyl-THF-glu(5) [cytosol] → 10-formyl-THF-glu(5) [lysosome] Closed in the default model.

2005. MAR07917
   10-formyl-THF-glu(6) [mitochondria] → 10-formyl-THF-glu(6) [cytosol] Closed in the default model.

2006. MAR07918
   10-formyl-THF-glu(6) [cytosol] → 10-formyl-THF-glu(6) [lysosome] Closed in the default model.

2007. MAR07923
   10-formyl-THF-glu(7) [mitochondria] → 10-formyl-THF-glu(7) [cytosol]

2008. MAR07924
   10-formyl-THF-glu(7) [cytosol] → 10-formyl-THF-glu(7) [lysosome]

2009. MAR07995
   vitamin D2 [cytosol] ⇌ vitamin D2 [mitochondria]

2010. MAR07998
   25-hydroxyvitamin D2 [cytosol] ⇌ 25-hydroxyvitamin D2 [mitochondria]

2011. MAR08000
   (24R)-24,25-dihydroxycalciol [mitochondria] → (24R)-24,25-dihydroxycalciol [cytosol] Closed in the default model.

2012. MAR08007
   (24R)-24,25-dihydroxycalciol [cytosol] → (24R)-24,25-dihydroxycalciol [extracellular] Closed in the default model.

2013. MAR08001
   24R,25-dihyoxyvitamin D2 [mitochondria] → 24R,25-dihyoxyvitamin D2 [cytosol]

2014. MAR08002
   24R,25-dihyoxyvitamin D2 [cytosol] → 24R,25-dihyoxyvitamin D2 [extracellular]

2015. MAR08009
   calcidiol [cytosol] ⇌ calcidiol [mitochondria]

2016. MAR08089
   L-3-amino-isobutanoate [mitochondria] → L-3-amino-isobutanoate [cytosol]
   Genes: ABAT

2017. MAR08090
   L-3-amino-isobutanoate [cytosol] → L-3-amino-isobutanoate [extracellular]

2018. 3-Amino-Isobutyrate Transport, Sodium Symport
   L-3-amino-isobutanoate [extracellular] + 2 Na+ [extracellular] → L-3-amino-isobutanoate [cytosol] + 2 Na+ [cytosol]
   Evidence: PMID 21501141, 15058382, 18195088 Closed in the default model.

2019. 3-Amino-Isobutyrate Transport, Proton Symport
   H+ [extracellular] + L-3-amino-isobutanoate [extracellular] → H+ [cytosol] + L-3-amino-isobutanoate [cytosol]
   Evidence: PMID 21501141, 15058382, 18195088 Closed in the default model.

2020. MAR08120
   pentaglutamyl-folate(THF) [mitochondria] → pentaglutamyl-folate(THF) [cytosol] Closed in the default model.

2021. MAR08119
   pentaglutamyl-folate(THF) [cytosol] → pentaglutamyl-folate(THF) [lysosome] Closed in the default model.

2022. MAR08122
   hexaglutamyl-folate(DHF) [mitochondria] → hexaglutamyl-folate(DHF) [cytosol] Closed in the default model.

2023. MAR08121
   hexaglutamyl-folate(DHF) [cytosol] → hexaglutamyl-folate(DHF) [lysosome] Closed in the default model.

2024. MAR08124
   hexaglutamyl-folate(THF) [mitochondria] → hexaglutamyl-folate(THF) [cytosol] Closed in the default model.

2025. MAR08123
   hexaglutamyl-folate(THF) [cytosol] → hexaglutamyl-folate(THF) [lysosome] Closed in the default model.

2026. MAR08126
   heptaglutamyl-folate(DHF) [mitochondria] → heptaglutamyl-folate(DHF) [cytosol]

2027. MAR08125
   heptaglutamyl-folate(DHF) [cytosol] → heptaglutamyl-folate(DHF) [lysosome]

2028. MAR08128
   heptaglutamyl-folate(THF) [mitochondria] → heptaglutamyl-folate(THF) [cytosol]

2029. MAR08127
   heptaglutamyl-folate(THF) [cytosol] → heptaglutamyl-folate(THF) [lysosome]

2030. MAR08356
   acetaldehyde [cytosol] → acetaldehyde [mitochondria] Closed in the default model.

2031. MAR08411
   O2- [cytosol] → O2- [mitochondria] Closed in the default model.

2032. MAR08505
   lactaldehyde [cytosol] → lactaldehyde [mitochondria] Closed in the default model.

2033. MAR08510
   (R)-S-lactoylglutathione [cytosol] ⇌ (R)-S-lactoylglutathione [mitochondria]

2034. MAR08562
   indole-3-acetaldehyde [cytosol] → indole-3-acetaldehyde [mitochondria] Closed in the default model.

2035. MAR08614
   cob(II)alamin [cytosol] → cob(II)alamin [mitochondria]
   Genes: MMAA

2036. MAR08627
   N-acetyl-L-aspartate [mitochondria] → N-acetyl-L-aspartate [cytosol] Closed in the default model.

Subsystem: Transport reactions